A KEGG organism pathway
Organism: Helicobacter pylori J99 (Prokaryotes > Bacteria > Campylobacterota > Helicobacter)
Derived from the reference map by orthology, which does not show that the pathway is active here.

Genes:
ppiA (jhp_1334): PEPTIDYL-PROLYL CIS-TRANS ISOMERASE [K03767; EC 5.2.1.8]

The pathway described above: Viral life cycle - HIV-1 - Helicobacter pylori J99
KEGG pathway hpj03250
Class: Genetic Information Processing > Information processing in viruses
